Cardiolipin Biosynthesis CL(12:0/i-17:0/i-24:0/i-24:0) (SMP0194556)

Organism: Homo sapiens
Category: Metabolite Pathway / Metabolic

Description
Cardiolipin (CL) is an important component of the inner mitochondrial membrane where it constitutes about 20% of the total lipid composition. It is essential for the optimal function of numerous enzymes that are involved in mitochondrial energy metabolism (Wikipedia). Cardiolipin biosynthesis occurs mainly in the mitochondria, but there also exists an alternative synthesis route for CDP-diacylglycerol that takes place in the endoplasmic reticulum. This second route may supplement this pathway. All membrane-localized enzymes are coloured dark green in the image. First, dihydroxyacetone phosphate (or glycerone phosphate) from glycolysis is used by the cytosolic enzyme glycerol-3-phosphate dehydrogenase [NAD(+)] to synthesize sn-glycerol 3-phosphate. Second, the mitochondrial outer membrane enzyme glycerol-3-phosphate acyltransferase esterifies an acyl-group to the sn-1 position of sn-glycerol 3-phosphate to form 1-acyl-sn-glycerol 3-phosphate (lysophosphatidic acid or LPA). Third, the enzyme 1-acyl-sn-glycerol-3-phosphate acyltransferase converts LPA into phosphatidic acid (PA or 1,2-diacyl-sn-glycerol 3-phosphate) by esterifying an acyl-group to the sn-2 position of the glycerol backbone. PA is then transferred to the inner mitochondrial membrane to continue cardiolipin synthesis. Fourth, magnesium-dependent phosphatidate cytidylyltransferase catalyzes the conversion of PA into CDP-diacylglycerol. Fifth, CDP-diacylglycerol--glycerol-3-phosphate 3-phosphatidyltransferase synthesizes phosphatidylglycerophosphate (PGP). Sixth, phosphatidylglycerophosphatase and protein-tyrosine phosphatase dephosphorylates PGP to form phosphatidylglycerol (PG). Last, cardiolipin synthase catalyzes the synthesis of cardiolipin by transferring a phosphatidyl group from a second CDP-diacylglycerol to PG. It requires a divalent metal cation cofactor.

Proteins
Glycerol-3-phosphate dehydrogenase [NAD(+)], cytoplasmic (GPD1, P21695); 1-Acyl-sn-glycerol-3-phosphate acyltransferase epsilon (AGPAT5, Q9NUQ2); Phosphatidate cytidylyltransferase 2 (CDS2, O95674); CDP-diacylglycerol--glycerol-3-phosphate 3-phosphatidyltransferase, mitochondrial (PGS1, Q32NB8); Phosphatidylglycerophosphatase and protein-tyrosine phosphatase 1 (PTPMT1, Q8WUK0); Cardiolipin synthase (CRLS1, Q9UJA2); Glycerol-3-phosphate acyltransferase

Genes in the diagram
GPAM

Metabolites
CDP-DG(i-24:0/i-24:0); Coenzyme A; Cytidine monophosphate; Cytidine triphosphate; Dihydroxyacetone phosphate; Glycerol 3-phosphate; Hydrogen Ion; Isoheptadecanoyl-CoA; Lauroyl-CoA; LysoPA(12:0/0:0); NAD; NADH; PG(16:0/16:0); Phosphate; Pyrophosphate; Water

Reactions among these elements
1. Dihydroxyacetone phosphate + NADH => Glycerol 3-phosphate + NAD; catalysed by Glycerol-3-phosphate dehydrogenase [NAD(+)], cytoplasmic (GPD1)
2. Lauroyl-CoA + Glycerol 3-phosphate => Coenzyme A + LysoPA(12:0/0:0); catalysed by Glycerol-3-phosphate acyltransferase (GPAM), glycerol-3-phosphate acyltransferase

References
PMID 16678169, PMID 21173190, PMID 22409430, PMID 16460752, PMID 24549054, PMID 7772607, PMID 14702039, PMID 17974005